bg11-EX_photon_e:5.41-1_b_sunrise_30Context_Model (extrevaro/e-merlin): Nitrogen metabolism
Organism: an organism or community that the file does not name
5 reactions and 5 genes.
The model file names no subsystems; reactions are grouped by the subsystem or pathway that their identifiers have in BiGG, VMH, KEGG or MetaCyc, so a group may be only a fragment of its pathway.

1. Carbamate kinase (CBMKr), EC 2.7.2.2
   ATP C10H12N5O13P3 + CO2 + Ammonium => ADP C10H12N5O10P2 + 2 H+ + Carbamoyl phosphate  (cytosol)
   Genes: SGL_RS18255

2. L-glutamate ferredoxin oxidoreductase (GLMS_syn), EC 1.4.7.1
   2 H+ + 2-Oxoglutarate + 2 Reduced ferredoxin + L-Glutamine => 2 L-Glutamate + 2 Oxidized ferredoxin  (cytosol)
   Genes: SGL_RS17380

3. Ferredoxin-nitrate reductase (NAR_syn), EC 1.7.7.2
   2 H+ + 2 Reduced ferredoxin + Nitrate => H2O + 2 Oxidized ferredoxin + Nitrite  (cytosol)
   Genes: SGL_RS06575

4. Ferredoxin-Nitrite Reductase (NOR_syn), EC 1.7.7.1
   8 H+ + 6 Reduced ferredoxin + Nitrite => 2 H2O + Ammonium + 6 Oxidized ferredoxin  (cytosol)
   Genes: SGL_RS14775

5. Cyanate aminohydrolase (CYNTAH), EC 4.2.1.104
   3 H+ + Bicarbonate + Cyanate => 2 CO2 + Ammonium  (cytosol)
   Genes: SGL_RS14780